Riboflavin metabolism in an organism or community that the file does not name
Subsystem of ModelinRefCondition_dgdg183_9_12_15_c (bgoli/cbmpy-dev), a genome-scale metabolic model of an organism or community that the file does not name. It holds 3 reactions.
The model file names no subsystems; reactions are grouped by the subsystem or pathway that their identifiers have in BiGG, VMH, KEGG or MetaCyc, so a group may be only a fragment of its pathway.

- H2O + FMN → Phosphate + Riboflavin in the cytosol. acid phosphatase (FMN) (EC 3.1.3.102, 3.1.3.2), no gene assigned.
- 3 H2O + GTP → 2 H+ + Diphosphate + Formate + 2,5-Diamino-6-hydroxy-4-(5'-phosphoribosylamino)-pyrimidine in the cytosol. GTP cyclohydrolase II, no gene assigned.
- H+ + H2O + 2,5-Diamino-6-hydroxy-4-(5'-phosphoribosylamino)-pyrimidine → Ammonium + 5-Amino-6-(5'-phosphoribosylamino)uracil in the cytosol. diaminohydroxyphosphoribosylaminopyrimidine deaminase, no gene assigned.